A KEGG organism pathway
Organism: Mycoplasmoides gallisepticum NC08_2008.031-4-3P (Prokaryotes > Bacteria > Mycoplasmatota > Mycoplasmoides)
Projected from a reference pathway through KEGG orthologs, so not all of it need apply to this organism.

[Reaction sequence 1 (genes listed for only part of it)]
1) ADP => dADP. dADP + Thioredoxin disulfide + H2O <=> Thioredoxin + ADP (R02017, EC 1.17.4.1). Catalysed by ribonucleoside-diphosphate reductase alpha chain: nrdA (HFMG08NCA_0328); ribonucleoside-diphosphate reductase beta chain: nrdF (HFMG08NCA_0340).
2) dADP <=> dATP. Reaction R01137. No gene is listed for this step.
3) New starting compound: GDP => dGDP. dGDP + Thioredoxin disulfide + H2O <=> GDP + Thioredoxin (R02019, EC 1.17.4.1). Catalysed by ribonucleoside-diphosphate reductase alpha chain: nrdA; ribonucleoside-diphosphate reductase beta chain: nrdF.
4) dGDP <=> dGTP. Reaction R01857. No gene is listed for this step.
5) New starting compound: CDP => dCDP. dCDP + Thioredoxin disulfide + H2O <=> Thioredoxin + CDP (R02024, EC 1.17.4.1). Catalysed by ribonucleoside-diphosphate reductase alpha chain: nrdA; ribonucleoside-diphosphate reductase beta chain: nrdF.
6) dCDP <=> dCTP. Reaction R02326. No gene is listed for this step.
7) New starting compound: UDP <=> dUDP. dUDP + Thioredoxin disulfide + H2O <=> Thioredoxin + UDP (R02018, EC 1.17.4.1). Catalysed by ribonucleoside-diphosphate reductase alpha chain: nrdA; ribonucleoside-diphosphate reductase beta chain: nrdF.
8) dUDP <=> dUTP. Reaction R02331. No gene is listed for this step.

[Reaction sequence 2 (genes listed for only part of it)]
1) UDP <=> dUDP. Reaction R02018 (nrdA, nrdF), as in step 7 of reaction sequence 1.
2) dUDP <=> dUTP. Reaction R02331. No gene is listed for this step.
3) dUTP => dUMP. dUTP + H2O <=> dUMP + Diphosphate (R02100, EC 3.6.1.23). Catalysed by dUTP diphosphatase: dut (HFMG08NCA_1650).
4) dUMP => dTMP. dUMP + 5,10-Methylenetetrahydrofolate <=> Dihydrofolate + dTMP (R02101, EC 2.1.1.45). Catalysed by thymidylate synthase: thyA (HFMG08NCA_0344).
5) dTMP => dTDP. ATP + dTMP <=> ADP + dTDP (R02094, EC 2.7.4.9). Catalysed by dTMP kinase: tmk (HFMG08NCA_5349).
6) dTDP <=> dTTP. Reaction R02093. No gene is listed for this step.

[Reaction sequence 3 (genes listed for only part of it)]
1) IMP => Xanthosine 5'-phosphate. Reaction R01130. No gene is listed for this step.
2) Xanthosine 5'-phosphate => GMP. ATP + Xanthosine 5'-phosphate + Ammonia <=> AMP + Diphosphate + GMP (R01230, EC 6.3.5.2). Catalysed by GMP synthase (glutamine-hydrolysing): HFMG08NCA_0113. Alternatively: ATP + Xanthosine 5'-phosphate + L-Glutamine + H2O <=> AMP + Diphosphate + GMP + L-Glutamate (R01231, EC 6.3.5.2). Catalysed by GMP synthase (glutamine-hydrolysing): HFMG08NCA_0113.
3) GMP <=> GDP. ATP + GMP <=> ADP + GDP (R00332, EC 2.7.4.8). Catalysed by guanylate kinase: gmk (HFMG08NCA_4816).
4) GDP <=> GTP. Reaction R00330. No gene is listed for this step.

[Reaction sequence 4 (genes listed for only part of it)]
1) UMP <=> UDP. ATP + UMP <=> ADP + UDP (R00158, EC 2.7.4.22). Catalysed by uridylate kinase: pyrH (HFMG08NCA_0645).
2) UDP <=> UTP. Reaction R00156. No gene is listed for this step.
3) UTP => CTP. ATP + UTP + Ammonia <=> ADP + Orthophosphate + CTP (R00571, EC 6.3.4.2). Catalysed by CTP synthase: pyrG (HFMG08NCA_1452). Alternatively: ATP + UTP + L-Glutamine + H2O <=> ADP + Orthophosphate + CTP + L-Glutamate (R00573, EC 6.3.4.2). Catalysed by CTP synthase: pyrG.
4) CTP <=> CDP. Reaction R00570. No gene is listed for this step.

[Further reactions]
* Inosine <=> Hypoxanthine. Inosine + Orthophosphate <=> Hypoxanthine + alpha-D-Ribose 1-phosphate (R01863, EC 2.4.2.1). Catalysed by purine-nucleoside phosphorylase: deoD (HFMG08NCA_4411).
* AMP <=> ADP. ATP + AMP <=> 2 ADP (R00127, EC 2.7.4.3). Catalysed by adenylate kinase: adk (HFMG08NCA_0460).
* Guanosine <=> Guanine. Guanosine + Orthophosphate <=> Guanine + alpha-D-Ribose 1-phosphate (R02147, EC 2.4.2.1). Catalysed by purine-nucleoside phosphorylase: deoD.
* Adenine <=> AMP. AMP + Diphosphate <=> Adenine + 5-Phospho-alpha-D-ribose 1-diphosphate (R00190, EC 2.4.2.7). Catalysed by adenine phosphoribosyltransferase: apt (HFMG08NCA_1478).
* Hypoxanthine => IMP. IMP + Diphosphate <=> Hypoxanthine + 5-Phospho-alpha-D-ribose 1-diphosphate (R01132, EC 2.4.2.8). Catalysed by hypoxanthine phosphoribosyltransferase: hpt (HFMG08NCA_0172).
* Deoxyguanosine <=> Guanine. Deoxyguanosine + Orthophosphate <=> Guanine + 2-Deoxy-D-ribose 1-phosphate (R01969, EC 2.4.2.1). Catalysed by purine-nucleoside phosphorylase: deoD.
* Guanine => GMP. GMP + Diphosphate <=> Guanine + 5-Phospho-alpha-D-ribose 1-diphosphate (R01229, EC 2.4.2.8). Catalysed by hypoxanthine phosphoribosyltransferase: hpt.
* dGMP <=> dGDP. ATP + dGMP <=> ADP + dGDP (R02090, EC 2.7.4.8). Catalysed by guanylate kinase: gmk.
* Uracil => UMP. UMP + Diphosphate <=> Uracil + 5-Phospho-alpha-D-ribose 1-diphosphate (R00966, EC 2.4.2.9). Catalysed by uracil phosphoribosyltransferase: upp (HFMG08NCA_2226).
* Uridine => UMP. ATP + Uridine <=> ADP + UMP (R00964, EC 2.7.1.48). Catalysed by uridine kinase: udk (HFMG08NCA_3329).
* Uridine => UMP. GTP + Uridine <=> GDP + UMP (R00968, EC 2.7.1.48). Catalysed by uridine kinase: udk.
* Cytidine => CMP. ATP + Cytidine <=> ADP + CMP (R00513, EC 2.7.1.48). Catalysed by uridine kinase: udk.
* CMP <=> CDP. ATP + CMP <=> ADP + CDP (R00512, EC 2.7.4.25). Catalysed by CMP/dCMP kinase: cmk (HFMG08NCA_1199).
* Cytidine => CMP. GTP + Cytidine <=> GDP + CMP (R00517, EC 2.7.1.48). Catalysed by uridine kinase: udk.
* Cytidine => Uridine. Cytidine + H2O <=> Uridine + Ammonia (R01878, EC 3.5.4.5). Catalysed by cytidine deaminase: cdd (HFMG08NCA_4398).
* dCMP => dUMP. dCMP + H2O <=> dUMP + Ammonia (R01663, EC 3.5.4.12). Catalysed by dCMP deaminase: folA_cd (HFMG08NCA_0348).
* dUMP => dUDP. ATP + dUMP <=> ADP + dUDP (R02098, EC 2.7.4.9). Catalysed by dTMP kinase: tmk.
* Deoxyuridine => dUMP. ATP + Deoxyuridine <=> ADP + dUMP (R02099, EC 2.7.1.21). Catalysed by thymidine kinase: tdk (HFMG08NCA_4952).
* dCMP <=> dCDP. ATP + dCMP <=> ADP + dCDP (R01665, EC 2.7.4.25). Catalysed by CMP/dCMP kinase: cmk.
* Deoxycytidine => Deoxyuridine. Deoxycytidine + H2O <=> Deoxyuridine + Ammonia (R02485, EC 3.5.4.5). Catalysed by cytidine deaminase: cdd.
* Thymidine => dTMP. ATP + Thymidine <=> ADP + dTMP (R01567, EC 2.7.1.21). Catalysed by thymidine kinase: tdk.
* Thymidine <=> Thymine. Thymidine + Orthophosphate <=> Thymine + 2-Deoxy-D-ribose 1-phosphate (R01570, EC 2.4.2.4). Catalysed by thymidine phosphorylase: deoA (HFMG08NCA_4408).
* Adenosine <=> Adenine. Adenosine + Orthophosphate <=> Adenine + alpha-D-Ribose 1-phosphate (R01561, EC 2.4.2.1). Catalysed by purine-nucleoside phosphorylase: deoD.
* Xanthine => Xanthosine 5'-phosphate. Xanthosine 5'-phosphate + Diphosphate <=> Xanthine + 5-Phospho-alpha-D-ribose 1-diphosphate (R02142, EC 2.4.2.8). Catalysed by hypoxanthine phosphoribosyltransferase: hpt.
* Xanthosine <=> Xanthine. Xanthosine + Orthophosphate <=> Xanthine + alpha-D-Ribose 1-phosphate (R02297, EC 2.4.2.1). Catalysed by purine-nucleoside phosphorylase: deoD.
* Deoxyinosine <=> Hypoxanthine. Deoxyinosine + Orthophosphate <=> Hypoxanthine + 2-Deoxy-D-ribose 1-phosphate (R02748, EC 2.4.2.1). Catalysed by purine-nucleoside phosphorylase: deoD.
* dAMP <=> dADP. ATP + dAMP <=> ADP + dADP (R01547, EC 2.7.4.3). Catalysed by adenylate kinase: adk.
* Deoxyadenosine <=> Adenine. Deoxyadenosine + Orthophosphate <=> Adenine + 2-Deoxy-D-ribose 1-phosphate (R02557, EC 2.4.2.1). Catalysed by purine-nucleoside phosphorylase: deoD.

This pathway is Nucleotide metabolism - Mycoplasmoides gallisepticum NC08_2008.031-4-3P.
KEGG pathway mgan01232
Class: Pathway map
